Path2Models BMID000000140510: D-Glutamine and D-glutamate metabolism
Organism: Sulfobacillus acidophilus (strain TPY)
6 reactions and 25 genes.
The model assigns no subsystems; reactions are grouped by the KEGG pathway of their KEGG reaction, so a group may be only a fragment of its pathway. Arrows are two-way because the pipeline did not curate directions.

1. UDP-N-acetylmuramoyl-L-alanine:D-glutamate ligase(ADP-forming) (MNXR5205_i), EC 6.3.2.9
   H(+) + ADP + phosphate + UDP-N-acetylmuramoyl-L-alanyl-D-glutamate(4-) ⇌ UDP-N-acetylmuramoyl-L-alaninate(3-) + ATP + D-glutamate  (intracellular)
   Genes: TPY_3430 or MetaCyc_GH78_3427_MONOMER

2. glutamate racemase (MNXR31606_i), EC 5.1.1.3
   L-glutamate ⇌ D-glutamate  (intracellular)
   Genes: TPY_2830 or MetaCyc_GH78_2826_MONOMER

3. UDP-N-acetylmuramate:L-alanine ligase (ADP-forming) (MNXR55986_i), EC 6.3.2.8
   H(+) + UDP-N-acetylmuramoyl-L-alaninate(3-) + ADP + phosphate ⇌ ATP + L-alanine zwitterion + UDP-N-acetyl-alpha-D-muramate  (intracellular)
   Genes: TPY_0954 or MetaCyc_GH78_954_MONOMER

4. L-Glutamine amidohydrolase (MNXR32746_i), EC 1.4.1.13, 1.4.7.1, 3.5.1.2, 3.5.1.38, 4.3.3.6, 6.3.5.4, 6.3.5.5
   H2O + L-glutamine zwitterion ⇌ NH4(+) + L-glutamate  (intracellular)
   Genes: TPY_0887 or TPY_1054 or TPY_1470 or MetaCyc_GH78_8_MONOMER or MetaCyc_GH78_590_MONOMER or MetaCyc_GH78_729_MONOMER or MetaCyc_GH78_891_MONOMER or MetaCyc_GH78_893_MONOMER or MetaCyc_GH78_1089_MONOMER or MetaCyc_GH78_1494_MONOMER or MetaCyc_GH78_3027_MONOMER or MetaCyc_GH78_3442_MONOMER or MetaCyc_GH78_3443_MONOMER

5. L-glutamate:NAD+ oxidoreductase (deaminating) (MNXR32818_i), EC 1.4.1.2, 1.4.1.3, 1.4.1.4
   H2O + NAD(+) + L-glutamate ⇌ H(+) + NADH(2-) + NH4(+) + 2-oxoglutarate  (intracellular)
   Genes: TPY_3504 or TPY_1319 or TPY_3029 or TPY_3431 or MetaCyc_GH78_3266_MONOMER or MetaCyc_GH78_3502_MONOMER

6. L-Glutamate:NADP+ oxidoreductase (deaminating) (MNXR33333_i), EC 1.4.1.13, 1.4.1.2, 1.4.1.3, 1.4.1.4
   H2O + NADP(+) + L-glutamate ⇌ H(+) + NH4(+) + 2-oxoglutarate + NADPH  (intracellular)
   Genes: TPY_1319 or TPY_3029 or TPY_3431 or TPY_3504 or MetaCyc_GH78_891_MONOMER or MetaCyc_GH78_893_MONOMER or MetaCyc_GH78_3027_MONOMER or MetaCyc_GH78_3266_MONOMER

Genes: TPY_3504, TPY_1319, TPY_3029, TPY_3431, MetaCyc_GH78_3266_MONOMER, MetaCyc_GH78_3502_MONOMER, TPY_0954, MetaCyc_GH78_954_MONOMER, TPY_3430, MetaCyc_GH78_3427_MONOMER, TPY_2830, MetaCyc_GH78_2826_MONOMER, TPY_0887, TPY_1054, TPY_1470, MetaCyc_GH78_8_MONOMER, MetaCyc_GH78_590_MONOMER, MetaCyc_GH78_729_MONOMER, MetaCyc_GH78_891_MONOMER, MetaCyc_GH78_893_MONOMER, MetaCyc_GH78_1089_MONOMER, MetaCyc_GH78_1494_MONOMER, MetaCyc_GH78_3027_MONOMER, MetaCyc_GH78_3442_MONOMER, MetaCyc_GH78_3443_MONOMER